Model Exported from COBRA Toolbox (emilpaulitz/PCM): Plastoquinone biosynthesis
Organism: an organism or community that the file does not name
5 reactions and 5 genes.

- alpha-Ketoglutarate, 2-Oxoglutarate + H+, proton + L-Tyrosine ⇌ Glutamate + 3-(4-Hydroxyphenyl)pyruvate in the chloroplast. L-tyrosine:2-oxoglutarate aminotransferase (EC 2.6.1.1, 2.6.1.9), encoded by LOC25481947 or lcl_NC_053042.1_prot_XP_013465824.1_359.
- O2, oxygen + 3-(4-Hydroxyphenyl)pyruvate → CO2, carbon dioxide + Homogentisate in the chloroplast. 4-hydroxyphenylpyruvate:oxygen oxidoreductase (hydroxylating,decarboxylating); 1.13.11.27, encoded by AT1G06570.
- all-trans-Nonaprenyl diphosphate + Homogentisate ⇌ CO2, carbon dioxide + Diphosphate, Pyrophosphate + 3 H+, proton + 2-Methyl-6-solanyl-1,4-benzoquinol in the chloroplast. all-trans-nonaprenyl-diphosphate:homogentisate nonaprenyltransferase (decarboxylating); 2.5.1.117, no gene assigned.
- 3 H+, proton + 5 [PR0101] Isopentenyl_diphosphate + Geranylgeranyl_diphosphate → 5 Diphosphate, Pyrophosphate + all-trans-Nonaprenyl diphosphate in the chloroplast. geranylgeranyl-diphosphate:isopentenyl-diphosphate transtransferase (adding 5 isopentenyl units; 2.5.1.85, no gene assigned.
- S-Adenosylmethionine + 2-Methyl-6-solanyl-1,4-benzoquinol → Adenosylhomocysteine + H+, proton + Plastoquinol-9 in the chloroplast. S-adenosyl-L-methionine:2-methyl-6-solanyl-1,4-benzoquinol C3-methyltransferase (EC 2.1.1.295), encoded by LOC11429739 or LOC25484476.

Genes: LOC25481947, lcl_NC_053042.1_prot_XP_013465824.1_359, LOC11429739, LOC25484476, AT1G06570